A KEGG organism pathway
Organism: Occallatibacter riparius (Prokaryotes > Bacteria > Acidobacteriota > Occallatibacter)
Projected from a reference pathway through KEGG orthologs, so not all of it need apply to this organism.
Only part of this genome's gene assignments is listed here. (part 3 of 4)

## Reaction sequence 47
3) (R)-Methylmalonyl-CoA <=> Succinyl-CoA (R00833, EC 5.4.99.2). Catalysed by methylmalonyl-CoA mutase: scpA (MOP44_07635).

## Reaction sequence 48 (genes listed for only part of it)
1) D-Galactose <=> alpha-D-Galactose. Reaction R10619.
2) alpha-D-Galactose <=> alpha-D-Galactose 1-phosphate. ATP + alpha-D-Galactose <=> ADP + alpha-D-Galactose 1-phosphate (R01092, EC 2.7.1.6). Catalysed by galactokinase: galK (MOP44_06900).
3) alpha-D-Galactose 1-phosphate + UDP-glucose <=> UDP-alpha-D-galactose + D-Glucose 1-phosphate. Reaction R00955.
4) UDP-alpha-D-galactose <=> UDP-glucose. UDP-glucose <=> UDP-alpha-D-galactose (R00291, EC 5.1.3.2). Catalysed by UDP-glucose 4-epimerase: galE (MOP44_16115).

## Reaction sequence 49 (genes listed for only part of it)
1) D-Glucose 1-phosphate <=> CDP-glucose. CTP + D-Glucose 1-phosphate <=> Diphosphate + CDP-glucose (R00956, EC 2.7.7.33). Catalysed by glucose-1-phosphate cytidylyltransferase: rfbF (MOP44_09345).
2) CDP-glucose <=> CDP-4-dehydro-6-deoxy-D-glucose. CDP-glucose <=> CDP-4-dehydro-6-deoxy-D-glucose + H2O (R02426, EC 4.2.1.45). Catalysed by CDP-glucose 4,6-dehydratase: rfbG (MOP44_09350).
3) CDP-4-dehydro-6-deoxy-D-glucose <=> CDP-4-dehydro-3,6-dideoxy-D-glucose. Reaction R03391 or R03392.
4) CDP-4-dehydro-3,6-dideoxy-D-glucose <=> CDP-abequose. Reaction R08711.

## Reaction sequence 50 (genes listed for only part of it)
1) UDP-N-acetyl-alpha-D-glucosamine <=> UDP-N-acetyl-2-amino-2-deoxy-D-glucuronate. Reaction R00421.
2) UDP-N-acetyl-2-amino-2-deoxy-D-glucuronate <=> UDP-N-acetyl-D-galactosaminuronic acid (R08706, EC 5.1.3.45). Catalysed by UDP-N-acetylglucosamine/UDP-N-acetyl-alpha-D-glucosaminouronate 4-epimerase: MOP44_14365.
3) From the substrate of step 1: UDP-N-acetyl-alpha-D-glucosamine <=> UDP-N-acetyl-D-galactosamine (R00418, EC 5.1.3.7). Catalysed by UDP-N-acetylglucosamine/UDP-N-acetyl-alpha-D-glucosaminouronate 4-epimerase: MOP44_14365.
4) UDP-N-acetyl-D-galactosamine <=> UDP-N-acetyl-D-galactosaminuronic acid. Reaction R06894.

## Further reactions
* 3-Oxohexanoyl-CoA <=> Butanoyl-CoA + Acetyl-CoA. Acetyl-CoA + Butanoyl-CoA <=> CoA + 3-Oxohexanoyl-CoA (R01177, EC 2.3.1.9). Catalysed by acetyl-CoA C-acetyltransferase: MOP44_12035, bktB (MOP44_16065).
* Crotonoyl-CoA <=> (S)-3-Hydroxybutanoyl-CoA. (S)-3-Hydroxybutanoyl-CoA <=> Crotonoyl-CoA + H2O (R03026, EC 4.2.1.150). Catalysed by short-chain-enoyl-CoA hydratase: MOP44_07290.
* Acetoacetyl-CoA <=> Acetyl-CoA. 2 Acetyl-CoA <=> CoA + Acetoacetyl-CoA (R00238, EC 2.3.1.9). Catalysed by acetyl-CoA C-acetyltransferase: MOP44_12035, bktB.
* Pyruvate <=> Phosphoenolpyruvate. ATP + Pyruvate + Orthophosphate <=> AMP + Phosphoenolpyruvate + Diphosphate (R00206, EC 2.7.9.1). Catalysed by pyruvate, orthophosphate dikinase: ppdK (MOP44_19485).
* Acetoacetyl-CoA <=> (R)-3-Hydroxybutanoyl-CoA. (R)-3-Hydroxybutanoyl-CoA + NADP+ <=> Acetoacetyl-CoA + NADPH + H+ (R01977, EC 1.1.1.36). Catalysed by acetoacetyl-CoA reductase: fabG (MOP44_16070).
* (2S)-Ethylmalonyl-CoA <=> (2R)-Ethylmalonyl-CoA (R09979, EC 5.1.99.1). Catalysed by methylmalonyl-CoA/ethylmalonyl-CoA epimerase: MOP44_07630.
* 6-(Hydroxymethyl)-7,8-dihydropterin <=> 6-Hydroxymethyl-7,8-dihydropterin diphosphate. ATP + 6-(Hydroxymethyl)-7,8-dihydropterin <=> AMP + 6-Hydroxymethyl-7,8-dihydropterin diphosphate (R03503, EC 2.7.6.3). Catalysed by 2-amino-4-hydroxy-6-hydroxymethyldihydropteridine diphosphokinase: folK (MOP44_09190).
* 6-(Hydroxymethyl)-7,8-dihydropterin <=> Dihydropteroate. 6-(Hydroxymethyl)-7,8-dihydropterin + 4-Aminobenzoate <=> Dihydropteroate + H2O (R03066, EC 2.5.1.15). Catalysed by dihydropteroate synthase: folP (MOP44_06655).
* 6-Hydroxymethyl-7,8-dihydropterin diphosphate <=> Dihydropteroate. 6-Hydroxymethyl-7,8-dihydropterin diphosphate + 4-Aminobenzoate <=> Diphosphate + Dihydropteroate (R03067, EC 2.5.1.15). Catalysed by dihydropteroate synthase: folP.
* 5'-Methylthioadenosine <=> S-Methyl-5-thio-D-ribose 1-phosphate. 5'-Methylthioadenosine + Orthophosphate <=> Adenine + S-Methyl-5-thio-D-ribose 1-phosphate (R01402, EC 2.4.2.28). Catalysed by 5'-methylthioadenosine phosphorylase: mtnP (MOP44_27265).
* S-Methyl-5-thio-D-ribose 1-phosphate <=> S-Methyl-5-thio-D-ribulose 1-phosphate (R04420, EC 5.3.1.23). Catalysed by methylthioribose-1-phosphate isomerase: mtnA (MOP44_17510).
* S-Methyl-5-thio-D-ribulose 1-phosphate <=> 2,3-Diketo-5-methylthiopentyl-1-phosphate. S-Methyl-5-thio-D-ribulose 1-phosphate <=> 2,3-Diketo-5-methylthiopentyl-1-phosphate + H2O (R07392, EC 4.2.1.109). Catalysed by methylthioribulose-1-phosphate dehydratase: mtnB (MOP44_27050).
* 2,3-Diketo-5-methylthiopentyl-1-phosphate <=> 1,2-Dihydroxy-5-(methylthio)pent-1-en-3-one. 2,3-Diketo-5-methylthiopentyl-1-phosphate + H2O <=> 1,2-Dihydroxy-5-(methylthio)pent-1-en-3-one + Orthophosphate (R07395, EC 3.1.3.77). Catalysed by enolase-phosphatase E1: mtnC (MOP44_27035).
* 5-Oxopentanoate <=> Glutarate. 5-Oxopentanoate + NAD+ + H2O <=> Glutarate + NADH + H+ (R02401, EC 1.2.1.20). Catalysed by succinate-semialdehyde dehydrogenase / glutarate-semialdehyde dehydrogenase: MOP44_04370.
* (1R,6R)-6-Hydroxy-2-succinylcyclohexa-2,4-diene-1-carboxylate <=> 2-Succinylbenzoate. 2-Succinylbenzoate + H2O <=> (1R,6R)-6-Hydroxy-2-succinylcyclohexa-2,4-diene-1-carboxylate (R04031, EC 4.2.1.113). Catalysed by o-succinylbenzoate synthase: menC (MOP44_19590).
* UDP-N-acetyl-alpha-D-glucosamine <=> UDP-3-O-(3-hydroxytetradecanoyl)-N-acetylglucosamine. (3R)-3-Hydroxytetradecanoyl-[acyl-carrier protein] + UDP-N-acetyl-alpha-D-glucosamine <=> Acyl-carrier protein + UDP-3-O-(3-hydroxytetradecanoyl)-N-acetylglucosamine (R04567, EC 2.3.1.129). Catalysed by UDP-N-acetylglucosamine acyltransferase: lpxA (MOP44_05240).
* UDP-3-O-(3-hydroxytetradecanoyl)-N-acetylglucosamine <=> UDP-3-O-(3-hydroxytetradecanoyl)-D-glucosamine. UDP-3-O-(3-hydroxytetradecanoyl)-N-acetylglucosamine + H2O <=> UDP-3-O-(3-hydroxytetradecanoyl)-D-glucosamine + Acetate (R04587, EC 3.5.1.108). Catalysed by UDP-3-O-[3-hydroxymyristoyl] N-acetylglucosamine deacetylase: lpxC (MOP44_05630).
* UDP-3-O-(3-hydroxytetradecanoyl)-D-glucosamine <=> UDP-2,3-bis(3-hydroxytetradecanoyl)glucosamine. UDP-3-O-(3-hydroxytetradecanoyl)-D-glucosamine + (3R)-3-Hydroxytetradecanoyl-[acyl-carrier protein] <=> UDP-2,3-bis(3-hydroxytetradecanoyl)glucosamine + Acyl-carrier protein (R04550, EC 2.3.1.191). Catalysed by UDP-3-O-[3-hydroxymyristoyl] glucosamine N-acyltransferase: lpxD (MOP44_23070).
* Lipid A disaccharide <=> 2,3,2'3'-Tetrakis(3-hydroxytetradecanoyl)-D-glucosaminyl-1,6-beta-D-glucosamine 1,4'-bisphosphate. ATP + Lipid A disaccharide <=> ADP + 2,3,2'3'-Tetrakis(3-hydroxytetradecanoyl)-D-glucosaminyl-1,6-beta-D-glucosamine 1,4'-bisphosphate (R04657, EC 2.7.1.130). Catalysed by tetraacyldisaccharide 4'-kinase: lpxK (MOP44_03350).
* alpha-D-Glucose 6-phosphate <=> beta-D-Glucose 6-phosphate (R02739, EC 5.3.1.9). Catalysed by glucose-6-phosphate isomerase: pgi.
* Uridine <=> alpha-D-Ribose 1-phosphate. Uridine + Orthophosphate <=> Uracil + alpha-D-Ribose 1-phosphate (R01876, EC 2.4.2.2). Catalysed by pyrimidine-nucleoside phosphorylase: MOP44_26380.
* GTP <=> 2,5-Diamino-6-(5-phospho-D-ribosylamino)pyrimidin-4(3H)-one. GTP + 4 H2O <=> Formate + 2,5-Diamino-6-(5-phospho-D-ribosylamino)pyrimidin-4(3H)-one + 2 Orthophosphate (R00425, EC 3.5.4.25). Catalysed by GTP cyclohydrolase II: ribA (MOP44_19170); 3,4-dihydroxy 2-butanone 4-phosphate synthase / GTP cyclohydrolase II: ribB (MOP44_18735).
* 2,5-Diamino-6-(5-phospho-D-ribosylamino)pyrimidin-4(3H)-one <=> 5-Amino-6-(5'-phosphoribosylamino)uracil. 2,5-Diamino-6-(5-phospho-D-ribosylamino)pyrimidin-4(3H)-one + H2O <=> 5-Amino-6-(5'-phosphoribosylamino)uracil + Ammonia (R03459, EC 3.5.4.26). Catalysed by diaminohydroxyphosphoribosylaminopyrimidine deaminase / 5-amino-6-(5-phosphoribosylamino)uracil reductase: ribD (MOP44_21100).
* 5-Amino-6-(5'-phosphoribosylamino)uracil <=> 5-Amino-6-(5'-phospho-D-ribitylamino)uracil. 5-Amino-6-(5'-phospho-D-ribitylamino)uracil + NADP+ <=> 5-Amino-6-(5'-phosphoribosylamino)uracil + NADPH + H+ (R03458, EC 1.1.1.193). Catalysed by diaminohydroxyphosphoribosylaminopyrimidine deaminase / 5-amino-6-(5-phosphoribosylamino)uracil reductase: ribD.
* D-Ribulose 5-phosphate <=> L-3,4-Dihydroxybutan-2-one 4-phosphate. D-Ribulose 5-phosphate <=> L-3,4-Dihydroxybutan-2-one 4-phosphate + Formate (R07281, EC 4.1.99.12). Catalysed by 3,4-dihydroxy 2-butanone 4-phosphate synthase / GTP cyclohydrolase II: ribB.
* 5-Amino-6-(1-D-ribitylamino)uracil + L-3,4-Dihydroxybutan-2-one 4-phosphate <=> 6,7-Dimethyl-8-(D-ribityl)lumazine. 5-Amino-6-(1-D-ribitylamino)uracil + L-3,4-Dihydroxybutan-2-one 4-phosphate <=> 6,7-Dimethyl-8-(D-ribityl)lumazine + 2 H2O + Orthophosphate (R04457, EC 2.5.1.78). Catalysed by 6,7-dimethyl-8-ribityllumazine synthase: ribH (MOP44_11675).
* Thiamin monophosphate <=> Thiamin diphosphate. ATP + Thiamin monophosphate <=> ADP + Thiamin diphosphate (R00617, EC 2.7.4.16). Catalysed by thiamine-monophosphate kinase: thiL (MOP44_09425).
* Demethylmenaquinol <=> Menaquinol. Demethylmenaquinol + S-Adenosyl-L-methionine <=> Menaquinol + S-Adenosyl-L-homocysteine (R09736, EC 2.1.1.163). Catalysed by demethylmenaquinone methyltransferase / 2-methoxy-6-polyprenyl-1,4-benzoquinol methylase: MOP44_12385.
* 4-Hydroxybenzoate + all-trans-Polyprenyl diphosphate <=> 4-Hydroxy-3-polyprenylbenzoate. all-trans-Polyprenyl diphosphate + 4-Hydroxybenzoate <=> 4-Hydroxy-3-polyprenylbenzoate + Diphosphate (R05000, EC 2.5.1.39). Catalysed by 4-hydroxybenzoate polyprenyltransferase: ubiA (MOP44_25270).
* 4-Hydroxy-3-polyprenylbenzoate <=> 2-Polyprenylphenol. 2-Polyprenylphenol + CO2 <=> 4-Hydroxy-3-polyprenylbenzoate (R04985, EC 4.1.1.98). Catalysed by 4-hydroxy-3-polyprenylbenzoate decarboxylase: MOP44_16255.
* 2-Methoxy-6-all-trans-polyprenyl-1,4-benzoquinol <=> 5-Methoxy-2-methyl-3-(all-trans-polyprenyl)benzene-1,4-diol. S-Adenosyl-L-methionine + 2-Methoxy-6-all-trans-polyprenyl-1,4-benzoquinol <=> S-Adenosyl-L-homocysteine + 5-Methoxy-2-methyl-3-(all-trans-polyprenyl)benzene-1,4-diol (R09737, EC 2.1.1.201). Catalysed by demethylmenaquinone methyltransferase / 2-methoxy-6-polyprenyl-1,4-benzoquinol methylase: MOP44_12385.
* D-Xylulose <=> D-Xylulose 5-phosphate. ATP + D-Xylulose <=> ADP + D-Xylulose 5-phosphate (R01639, EC 2.7.1.17). Catalysed by xylulokinase: MOP44_17120.
* L-Homocysteine <=> L-Methionine. 5-Methyltetrahydrofolate + L-Homocysteine <=> Tetrahydrofolate + L-Methionine (R00946, EC 2.1.1.13). Catalysed by 5-methyltetrahydrofolate--homocysteine methyltransferase: metH (MOP44_09105).
* Cob(II)yrinate a,c diamide <=> Adenosyl cobyrinate a,c diamide. 2 ATP + 2 Cob(II)yrinate a,c diamide + [Reduced NADPH---hemoprotein reductase] <=> 2 Triphosphate + 2 Adenosyl cobyrinate a,c diamide + [Oxidized NADPH---hemoprotein reductase] (R12184, EC 2.5.1.17). Catalysed by cob(I)alamin adenosyltransferase: cobO (MOP44_05750).
* 3-Methylglutaconyl-CoA <=> (S)-3-Hydroxy-3-methylglutaryl-CoA. (S)-3-Hydroxy-3-methylglutaryl-CoA <=> 3-Methylglutaconyl-CoA + H2O (R02085, EC 4.2.1.18). Catalysed by methylglutaconyl-CoA hydratase: MOP44_02985.
* (S)-3-Hydroxy-3-methylglutaryl-CoA <=> Acetoacetate. (S)-3-Hydroxy-3-methylglutaryl-CoA <=> Acetyl-CoA + Acetoacetate (R01360, EC 4.1.3.4). Catalysed by hydroxymethylglutaryl-CoA lyase: MOP44_02975.
* D-Mannose 1-phosphate <=> GDP-mannose. GTP + D-Mannose 1-phosphate <=> Diphosphate + GDP-mannose (R00885, EC 2.7.7.13). Catalysed by mannose-1-phosphate guanylyltransferase: MOP44_07005.
* Indoleglycerol phosphate <=> Indole. Indoleglycerol phosphate <=> Indole + D-Glyceraldehyde 3-phosphate (R02340, EC 4.2.1.20). Catalysed by tryptophan synthase alpha chain: trpA; tryptophan synthase beta chain: trpB.
* 3-Methyl-2-oxobutanoic acid <=> 2-Dehydropantoate. 5,10-Methylenetetrahydrofolate + 3-Methyl-2-oxobutanoic acid + H2O <=> Tetrahydrofolate + 2-Dehydropantoate (R01226, EC 2.1.2.11). Catalysed by 3-methyl-2-oxobutanoate hydroxymethyltransferase: panB (MOP44_02920).
* D-4'-Phosphopantothenate <=> (R)-4'-Phosphopantothenoyl-L-cysteine. CTP + D-4'-Phosphopantothenate + L-Cysteine <=> CMP + Diphosphate + (R)-4'-Phosphopantothenoyl-L-cysteine (R04231, EC 6.3.2.5). Catalysed by phosphopantothenoylcysteine decarboxylase / phosphopantothenate---cysteine ligase: coaBC (MOP44_19340).
* (R)-4'-Phosphopantothenoyl-L-cysteine <=> Pantetheine 4'-phosphate. (R)-4'-Phosphopantothenoyl-L-cysteine <=> Pantetheine 4'-phosphate + CO2 (R03269, EC 4.1.1.36). Catalysed by phosphopantothenoylcysteine decarboxylase / phosphopantothenate---cysteine ligase: coaBC.
* Pantetheine 4'-phosphate <=> Dephospho-CoA. ATP + Pantetheine 4'-phosphate <=> Diphosphate + Dephospho-CoA (R03035, EC 2.7.7.3). Catalysed by pantetheine-phosphate adenylyltransferase: coaD (MOP44_06980).
* Acetate <=> Acetyl-CoA. ATP + Acetate + CoA <=> AMP + Diphosphate + Acetyl-CoA (R00235, EC 6.2.1.1). Catalysed by acetyl-CoA synthetase: acs (MOP44_26550).
* 5,10-Methylenetetrahydrofolate <=> 5-Methyltetrahydrofolate. 5-Methyltetrahydrofolate + NAD+ <=> 5,10-Methylenetetrahydrofolate + NADH + H+ (R07168, EC 1.5.1.54). Catalysed by methylenetetrahydrofolate reductase (NADH): metF (MOP44_09605).
* 2-Dehydro-3-deoxy-D-gluconate <=> 2-Dehydro-3-deoxy-6-phospho-D-gluconate. ATP + 2-Dehydro-3-deoxy-D-gluconate <=> ADP + 2-Dehydro-3-deoxy-6-phospho-D-gluconate (R01541, EC 2.7.1.45). Catalysed by 2-dehydro-3-deoxygluconokinase: MOP44_20170, MOP44_24645.
* Adenosine <=> Inosine. Adenosine + H2O <=> Inosine + Ammonia (R01560, EC 3.5.4.4). Catalysed by adenosine deaminase: MOP44_02800.
* Hypoxanthine <=> Xanthine. Hypoxanthine + NAD+ + H2O <=> Xanthine + NADH + H+ (R01768, EC 1.17.1.4). Catalysed by xanthine dehydrogenase YagR molybdenum-binding subunit: MOP44_24320; xanthine dehydrogenase YagT iron-sulfur-binding subunit: MOP44_24310.
* Xanthine <=> Urate. Xanthine + NAD+ + H2O <=> Urate + NADH + H+ (R02103, EC 1.17.1.4). Catalysed by xanthine dehydrogenase YagR molybdenum-binding subunit: MOP44_24320; xanthine dehydrogenase YagT iron-sulfur-binding subunit: MOP44_24310.
* Thiamin monophosphate <=> Thiamine. Thiamin monophosphate + H2O <=> Thiamine + Orthophosphate (R02135, EC 3.1.3.100). Catalysed by ribosome biogenesis GTPase / thiamine phosphate phosphatase: rsgA (MOP44_16565).
* (S)-Dihydroorotate <=> Orotate. (S)-Dihydroorotate + Fumarate <=> Orotate + Succinate (R01867, EC 1.3.98.1). Catalysed by dihydroorotate dehydrogenase (fumarate): MOP44_23915.
* (S)-Dihydroorotate <=> Orotate. (S)-Dihydroorotate + NAD+ <=> Orotate + H+ + NADH (R01869, EC 1.3.1.14). Catalysed by dihydroorotate dehydrogenase (NAD+) catalytic subunit: MOP44_20590.
* Orotidine 5'-phosphate <=> UMP. Orotidine 5'-phosphate <=> UMP + CO2 (R00965, EC 4.1.1.23). Catalysed by orotidine-5'-phosphate decarboxylase: pyrF (MOP44_18175).
* 7,8-Dihydroneopterin 3'-triphosphate <=> 6-Pyruvoyltetrahydropterin. 7,8-Dihydroneopterin 3'-triphosphate <=> 6-Pyruvoyltetrahydropterin + Triphosphate (R04286, EC 4.2.3.12). Catalysed by 6-pyruvoyltetrahydropterin/6-carboxytetrahydropterin synthase: queD, MOP44_23240.
* dTMP <=> dTDP. ATP + dTMP <=> ADP + dTDP (R02094, EC 2.7.4.9). Catalysed by dTMP kinase: tmk (MOP44_20750).
* dTDP <=> dTTP. ATP + dTDP <=> ADP + dTTP (R02093, EC 2.7.4.6). Catalysed by nucleoside-diphosphate kinase: ndk.
* D-Glucosamine 6-phosphate <=> alpha-D-Glucosamine 1-phosphate. alpha-D-Glucosamine 1-phosphate <=> D-Glucosamine 6-phosphate (R02060, EC 5.4.2.10). Catalysed by phosphoglucosamine mutase: glmM (MOP44_22400).
* UDP-N-acetyl-alpha-D-glucosamine <=> UDP-N-acetyl-3-(1-carboxyvinyl)-D-glucosamine. Phosphoenolpyruvate + UDP-N-acetyl-alpha-D-glucosamine <=> UDP-N-acetyl-3-(1-carboxyvinyl)-D-glucosamine + Orthophosphate (R00660, EC 2.5.1.7). Catalysed by UDP-N-acetylglucosamine 1-carboxyvinyltransferase: murA (MOP44_22740).
* (2R)-3-Sulfolactate <=> 3-Sulfopyruvate. (2R)-3-Sulfolactate + NAD+ <=> 3-Sulfopyruvate + NADH + H+ (R07136, EC 1.1.1.37). Catalysed by malate dehydrogenase: mdh.
* L-Arginine <=> L-Ornithine + Urea. L-Arginine + H2O <=> L-Ornithine + Urea (R00551, EC 3.5.3.1). Catalysed by arginase: rocF (MOP44_10575).
* D-Glucuronate <=> D-Fructuronate (R01482, EC 5.3.1.12). Catalysed by glucuronate isomerase: uxaC (MOP44_20135).
* (R)-Pantoate + beta-Alanine <=> Pantothenate. ATP + (R)-Pantoate + beta-Alanine <=> AMP + Diphosphate + Pantothenate (R02473, EC 6.3.2.1). Catalysed by pantoate--beta-alanine ligase: panC (MOP44_02925).
* Nitrate <=> Nitrite. Nitrite + Acceptor + H2O <=> Nitrate + Reduced acceptor (R00798, EC 1.7.99.-). Catalysed by assimilatory nitrate reductase catalytic subunit: MOP44_13395.
* L-Ribulose 5-phosphate <=> D-Xylulose 5-phosphate (R05850, EC 5.1.3.4). Catalysed by L-ribulose-5-phosphate 4-epimerase: araD (MOP44_15890).
* D-Galacturonate <=> D-Tagaturonate (R01983, EC 5.3.1.12). Catalysed by glucuronate isomerase: uxaC.
* GTP <=> (8S)-3',8-Cyclo-7,8-dihydroguanosine 5'-triphosphate. GTP + S-Adenosyl-L-methionine + Reduced acceptor <=> (8S)-3',8-Cyclo-7,8-dihydroguanosine 5'-triphosphate + 5'-Deoxyadenosine + L-Methionine + Acceptor (R09394, EC 4.1.99.22). Catalysed by GTP 3',8-cyclase: moaA (MOP44_27095).
* (8S)-3',8-Cyclo-7,8-dihydroguanosine 5'-triphosphate <=> Precursor Z. (8S)-3',8-Cyclo-7,8-dihydroguanosine 5'-triphosphate + H2O <=> Precursor Z + Diphosphate (R11372, EC 4.6.1.17). Catalysed by cyclic pyranopterin monophosphate synthase: moaC (MOP44_01360).
* Sarcosine <=> Glycine. Sarcosine + H2O + Oxygen <=> Glycine + Formaldehyde + Hydrogen peroxide (R00610, EC 1.5.3.1). Catalysed by sarcosine oxidase: solA (MOP44_22730).
* L-Serine <=> Pyruvate. L-Serine <=> Pyruvate + Ammonia (R00220, EC 4.3.1.17). Catalysed by L-serine dehydratase: MOP44_26090.
* L-Histidine <=> Hercynine. L-Histidine + 3 S-Adenosyl-L-methionine + H+ <=> Hercynine + 3 S-Adenosyl-L-homocysteine (R01169, EC 2.1.1.44). Catalysed by L-histidine Nalpha-methyltransferase: egtD (MOP44_07125).
* 2-Oxo-2,3-dihydrofuran-5-acetate <=> 3-Oxoadipate. 2-Oxo-2,3-dihydrofuran-5-acetate + H2O <=> 3-Oxoadipate (R02991, EC 3.1.1.24). Catalysed by 3-oxoadipate enol-lactonase: pcaD (MOP44_06430).
* dTDP-4-oxo-6-deoxy-D-glucose <=> dTDP-4-dehydro-beta-L-rhamnose (R06514, EC 5.1.3.13). Catalysed by dTDP-4-dehydrorhamnose 3,5-epimerase: rfbC (MOP44_09355).
* Prephenate <=> Phenylpyruvate. Prephenate <=> Phenylpyruvate + H2O + CO2 (R01373, EC 4.2.1.51). Catalysed by prephenate dehydratase: pheA (MOP44_25295).
* L-Arogenate <=> L-Phenylalanine. L-Arogenate <=> L-Phenylalanine + H2O + CO2 (R00691, EC 4.2.1.51). Catalysed by prephenate dehydratase: pheA.
* L-Glutamate 5-semialdehyde <=> L-Glutamate. L-Glutamate 5-semialdehyde + NADP+ + H2O <=> L-Glutamate + NADPH + H+ (R13148, EC 1.2.1.88). Catalysed by 1-pyrroline-5-carboxylate dehydrogenase: pruA (MOP44_12710).
* Starch <=> D-Glucose 1-phosphate. Starch + Orthophosphate <=> Amylose + D-Glucose 1-phosphate (R02111, EC 2.4.1.1). Catalysed by 4-alpha-glucanotransferase: malQ (MOP44_15695).
* Ubiquinone + NADH + H+ => Ubiquinol + NAD+. Ubiquinone + NADH + H+ + 4 H+ <=> Ubiquinol + NAD+ + 4 H+ (R11945, EC 7.1.1.2). Catalysed by NADH-quinone oxidoreductase subunit D: nuoD (MOP44_20340); NADH-quinone oxidoreductase subunit F: nuoF (MOP44_20325); NADH-quinone oxidoreductase subunit H: nuoH (MOP44_20310), nuoH (MOP44_22870); NADH-quinone oxidoreductase subunit I: nuoI (MOP44_14355); NADH-quinone oxidoreductase subunit K: nuoK (MOP44_20300), nuoK (MOP44_22860); NADH-quinone oxidoreductase subunit L: nuoL (MOP44_20295), nuoL (MOP44_22855).
* D-Ribose 5-phosphate + D-Glyceraldehyde 3-phosphate + L-Glutamine <=> Pyridoxal phosphate. D-Ribose 5-phosphate + D-Glyceraldehyde 3-phosphate + L-Glutamine <=> Pyridoxal phosphate + L-Glutamate + 3 H2O + Orthophosphate (R10089, EC 4.3.3.6). Catalysed by pyridoxal 5'-phosphate synthase pdxS subunit: pdxS (MOP44_20390); pyridoxal 5'-phosphate synthase pdxT subunit: pdxT (MOP44_20385).
* 2-Oxoadipate <=> Glutaryl-CoA. 2-Oxoadipate + CoA + NAD+ <=> Glutaryl-CoA + CO2 + NADH + H+ (R01933, EC 1.2.1.-). Catalysed by dihydrolipoyl dehydrogenase: lpdA.
* Malonyl-[acyl-carrier protein] + Hexadecanoyl-[acp] <=> 3-Oxostearoyl-[acp]. Hexadecanoyl-[acp] + Malonyl-[acyl-carrier protein] <=> 3-Oxostearoyl-[acp] + Acyl-carrier protein + CO2 (R07762, EC 2.3.1.179). Catalysed by 3-oxoacyl-[acyl-carrier-protein] synthase II: fabF.
* 3-Oxostearoyl-[acp] <=> (3R)-3-Hydroxyoctadecanoyl-[acyl-carrier protein]. 3-Oxostearoyl-[acp] + NADPH + H+ <=> (3R)-3-Hydroxyoctadecanoyl-[acyl-carrier protein] + NADP+ (R07763, EC 1.1.1.100). Catalysed by 3-oxoacyl-[acyl-carrier protein] reductase: MOP44_16380.
* (3R)-3-Hydroxyoctadecanoyl-[acyl-carrier protein] <=> (2E)-Octadecenoyl-[acp]. (3R)-3-Hydroxyoctadecanoyl-[acyl-carrier protein] <=> (2E)-Octadecenoyl-[acp] + H2O (R07764, EC 2.3.1.-, 4.2.1.-). Catalysed by 3-hydroxyacyl-[acyl-carrier-protein] dehydratase: fabZ.
* CoA <=> Acyl-carrier protein. CoA + Apo-[acyl-carrier protein] <=> Adenosine 3',5'-bisphosphate + Acyl-carrier protein (R01625, EC 2.7.8.7). Catalysed by holo-[acyl-carrier protein] synthase: acpS (MOP44_18355).
* Pantetheine 4'-phosphate <=> Dephospho-CoA. Dephospho-CoA + H2O <=> Pantetheine 4'-phosphate + AMP (R03036, EC 3.6.1.9). Catalysed by nucleoside triphosphate diphosphatase: mazG (MOP44_19580).
* 3-Oxopropanoate <=> beta-Alanine. beta-Alanine + 2-Oxoglutarate <=> 3-Oxopropanoate + L-Glutamate (R00908, EC 2.6.1.19, 2.6.1.55). Catalysed by 4-aminobutyrate aminotransferase: MOP44_06025; taurine---2-oxoglutarate transaminase: MOP44_24255.
* Propanoyl-CoA <=> Propanoyl phosphate. Propanoyl-CoA + Orthophosphate <=> Propanoyl phosphate + CoA (R00921, EC 2.3.1.8). Catalysed by phosphate acetyltransferase: MOP44_09020, MOP44_13745.
* Propanoyl-CoA <=> (S)-Methylmalonyl-CoA. (S)-Methylmalonyl-CoA <=> Propanoyl-CoA + CO2 (R00923, EC 4.1.1.-). Catalysed by methylmalonyl-CoA decarboxylase: scpB (MOP44_18950).
* L-Glutamate <=> L-Glutamine. L-Glutamine + H2O <=> L-Glutamate + Ammonia (R00256, EC 3.5.1.2, 6.3.5.5). Catalysed by carbamoyl-phosphate synthase large subunit: carB; carbamoyl-phosphate synthase small subunit: carA; phosphoribosylformylglycinamidine synthase subunit PurQ / glutaminase: purQ.
* L-Glutamate <=> D-Glutamate (R00260, EC 5.1.1.3). Catalysed by glutamate racemase: murI (MOP44_12580).
* L-Glutamate <=> (S)-1-Pyrroline-5-carboxylate. (S)-1-Pyrroline-5-carboxylate + NAD+ + 2 H2O <=> L-Glutamate + NADH + H+ (R00707, EC 1.2.1.88). Catalysed by 1-pyrroline-5-carboxylate dehydrogenase: pruA.
* L-erythro-4-Hydroxyglutamate <=> L-1-Pyrroline-3-hydroxy-5-carboxylate. L-1-Pyrroline-3-hydroxy-5-carboxylate + NAD+ + 2 H2O <=> L-erythro-4-Hydroxyglutamate + NADH + H+ (R04444, EC 1.2.1.88). Catalysed by 1-pyrroline-5-carboxylate dehydrogenase: pruA.
* L-erythro-4-Hydroxyglutamate <=> L-1-Pyrroline-3-hydroxy-5-carboxylate. L-1-Pyrroline-3-hydroxy-5-carboxylate + NADP+ + 2 H2O <=> L-erythro-4-Hydroxyglutamate + NADPH + H+ (R04445, EC 1.2.1.88). Catalysed by 1-pyrroline-5-carboxylate dehydrogenase: pruA.
* L-erythro-4-Hydroxyglutamate <=> L-4-Hydroxyglutamate semialdehyde. L-erythro-4-Hydroxyglutamate + NADH + H+ <=> L-4-Hydroxyglutamate semialdehyde + NAD+ + H2O (R05051, EC 1.2.1.88). Catalysed by 1-pyrroline-5-carboxylate dehydrogenase: pruA.
* Glycine <=> L-2-Amino-3-oxobutanoic acid. Acetyl-CoA + Glycine <=> CoA + L-2-Amino-3-oxobutanoic acid (R00371, EC 2.3.1.29). Catalysed by glycine C-acetyltransferase: MOP44_08135.
* L-Threonine <=> L-2-Amino-3-oxobutanoic acid. L-Threonine + NAD+ <=> L-2-Amino-3-oxobutanoic acid + NADH + H+ (R01465, EC 1.1.1.103). Catalysed by threonine 3-dehydrogenase: tdh (MOP44_08465).
* Acetate <=> Acetyl-CoA. ATP + Acetate + CoA <=> ADP + Acetyl-CoA + Orthophosphate (R00229, EC 6.2.1.13). Catalysed by acetate---CoA ligase (ADP-forming): MOP44_06450.
* Acetate <=> Acetyl adenylate. ATP + Acetate <=> Diphosphate + Acetyl adenylate (R00316, EC 6.2.1.1). Catalysed by acetyl-CoA synthetase: acs.
* Acetyl adenylate <=> Acetyl-CoA. Acetyl adenylate + CoA <=> AMP + Acetyl-CoA (R00236, EC 6.2.1.1). Catalysed by acetyl-CoA synthetase: acs.
* Pyruvate <=> (R)-Lactate. (R)-Lactate + Acceptor <=> Pyruvate + Reduced acceptor (R00297, EC 1.1.99.6). Catalysed by D-lactate dehydrogenase: MOP44_04460.
* Pyruvate <=> (S)-Lactate. (S)-Lactate + NAD+ <=> Pyruvate + NADH + H+ (R00703, EC 1.1.1.27). Catalysed by L-lactate dehydrogenase: MOP44_00640.
* Taurine <=> Sulfoacetaldehyde. Taurine + 2-Oxoglutarate <=> Sulfoacetaldehyde + L-Glutamate (R01684, EC 2.6.1.55). Catalysed by taurine---2-oxoglutarate transaminase: MOP44_24255.
* Phosphoenolpyruvate <=> Pyruvate. Nucleoside triphosphate + Pyruvate <=> NDP + Phosphoenolpyruvate (R02320, EC 2.7.1.40). Catalysed by pyruvate kinase: pyk.
* Oxaloacetate <=> L-Aspartate. L-Aspartate + H2O + Oxygen <=> Oxaloacetate + Ammonia + Hydrogen peroxide (R00357, EC 1.4.3.16). Catalysed by L-aspartate oxidase: nadB.
* 2-Oxoglutarate <=> Succinyl-CoA. 2-Oxoglutarate + CoA + NAD+ <=> Succinyl-CoA + CO2 + NADH + H+ (R08549, EC 1.2.1.105). Catalysed by dihydrolipoyl dehydrogenase: lpdA.
* D-Glutamate <=> D-Glutamine. D-Glutamine + H2O <=> D-Glutamate + Ammonia (R01579, EC 3.5.1.2). Catalysed by phosphoribosylformylglycinamidine synthase subunit PurQ / glutaminase: purQ.
* Phenylpyruvate <=> 2-Hydroxyphenylacetate. Phenylpyruvate + Oxygen <=> 2-Hydroxyphenylacetate + CO2 (R01372, EC 1.13.11.27). Catalysed by 4-hydroxyphenylpyruvate dioxygenase: hppD.
* L-Phenylalanine <=> 2-Phenylacetamide. L-Phenylalanine + Oxygen <=> 2-Phenylacetamide + CO2 (R00698, EC 1.11.1.21). Catalysed by catalase-peroxidase: katG (MOP44_01080).
* L-Phenylalanine <=> L-Tyrosine. Tetrahydrobiopterin + L-Phenylalanine + Oxygen <=> Dihydrobiopterin + L-Tyrosine + H2O (R01795, EC 1.14.16.1). Catalysed by phenylalanine-4-hydroxylase: MOP44_00695.
* Mandelonitrile <=> Prunasin. Prunasin + H2O <=> Mandelonitrile + D-Glucose (R02558, EC 3.2.1.21). Catalysed by beta-glucosidase: bglX (MOP44_03125), bglX (MOP44_15990), MOP44_26810; beta-glucosidase: MOP44_05065.
* Prunasin <=> Amygdalin. Prunasin + D-Glucose <=> Amygdalin + H2O (R02985, EC 3.2.1.21). Catalysed by beta-glucosidase: bglX, MOP44_26810; beta-glucosidase: MOP44_05065.
* Quercetin <=> Isoquercitrin. Isoquercitrin + H2O <=> Quercetin + beta-D-Glucose (R13065, EC 3.2.1.21). Catalysed by beta-glucosidase: bglX, MOP44_26810; beta-glucosidase: MOP44_05065.
* 4-Coumaryl alcohol <=> p-Hydroxyphenyl lignin (R04007, EC 1.11.1.21). Catalysed by catalase-peroxidase: katG.
* Coniferyl alcohol <=> Guaiacyl lignin (R02596, EC 1.11.1.21). Catalysed by catalase-peroxidase: katG.
* Sinapyl alcohol <=> Syringyl lignin (R03919, EC 1.11.1.21). Catalysed by catalase-peroxidase: katG.
* Itaconate <=> Itaconyl-CoA. ATP + Itaconate + CoA <=> ADP + Orthophosphate + Itaconyl-CoA (R02404, EC 6.2.1.5). Catalysed by succinyl-CoA synthetase alpha subunit: sucD; succinyl-CoA synthetase beta subunit: sucC.
* D-Fructose 6-phosphate <=> D-Fructose 1,6-bisphosphate. Diphosphate + D-Fructose 6-phosphate <=> Orthophosphate + D-Fructose 1,6-bisphosphate (R00764, EC 2.7.1.90). Catalysed by ATP-dependent phosphofructokinase / diphosphate-dependent phosphofructokinase: MOP44_23765.
* GTP <=> GMP. GTP + H2O <=> GMP + Diphosphate (R00426, EC 3.6.1.9). Catalysed by nucleoside triphosphate diphosphatase: mazG.
* GTP <=> Guanosine 3'-diphosphate 5'-triphosphate. ATP + GTP <=> AMP + Guanosine 3'-diphosphate 5'-triphosphate (R00429, EC 2.7.6.5). Catalysed by GTP diphosphokinase / guanosine-3',5'-bis(diphosphate) 3'-diphosphatase: MOP44_01760.
* Guanosine 3',5'-bis(diphosphate) <=> GDP. Guanosine 3',5'-bis(diphosphate) + H2O <=> GDP + Diphosphate (R00336, EC 3.1.7.2). Catalysed by GTP diphosphokinase / guanosine-3',5'-bis(diphosphate) 3'-diphosphatase: MOP44_01760.
* GDP <=> GTP. GTP + Pyruvate <=> GDP + Phosphoenolpyruvate (R00430, EC 2.7.1.40). Catalysed by pyruvate kinase: pyk.
* Guanine <=> GMP. GMP + Diphosphate <=> Guanine + 5-Phospho-alpha-D-ribose 1-diphosphate (R01229, EC 2.4.2.8). Catalysed by hypoxanthine phosphoribosyltransferase: hpt (MOP44_23115).
* Xanthine <=> Xanthosine 5'-phosphate. Xanthosine 5'-phosphate + Diphosphate <=> Xanthine + 5-Phospho-alpha-D-ribose 1-diphosphate (R02142, EC 2.4.2.8). Catalysed by hypoxanthine phosphoribosyltransferase: hpt.
* dGTP <=> Deoxyguanosine. dGTP + H2O <=> Deoxyguanosine + Triphosphate (R01856, EC 3.1.5.1). Catalysed by dGTPase: dgt (MOP44_12685).
* Tetrahydrofolate <=> 10-Formyltetrahydrofolate. 10-Formyltetrahydrofolate + H2O <=> Formate + Tetrahydrofolate (R00944, EC 3.5.1.10). Catalysed by formyltetrahydrofolate deformylase: purU (MOP44_16720).
* Tetrahydrofolate <=> Folinic acid. Folinic acid + L-Glutamate <=> Tetrahydrofolate + N-Formyl-L-glutamate (R03189, EC 2.1.2.5). Catalysed by glutamate formiminotransferase / 5-formyltetrahydrofolate cyclo-ligase: ftcD.
* Folinic acid <=> 5,10-Methenyltetrahydrofolate. ATP + Folinic acid + H+ <=> ADP + Orthophosphate + 5,10-Methenyltetrahydrofolate (R02301, EC 6.3.3.2). Catalysed by glutamate formiminotransferase / 5-formyltetrahydrofolate cyclo-ligase: ftcD.
* Tetrahydrofolate <=> 10-Formyltetrahydrofolate. L-Methionyl-tRNA + 10-Formyltetrahydrofolate <=> Tetrahydrofolate + N-Formylmethionyl-tRNA (R03940, EC 2.1.2.9). Catalysed by methionyl-tRNA formyltransferase: fmt (MOP44_12350).
* Tetrahydrofolate <=> 5,10-Methenyltetrahydrofolate. 5'-Phosphoribosylglycinamide + 5,10-Methenyltetrahydrofolate + H2O <=> 5'-Phosphoribosyl-N-formylglycinamide + Tetrahydrofolate (R04326, EC 2.1.2.2). Catalysed by phosphoribosylglycinamide formyltransferase 1: purN.
* Adenylyl sulfate <=> P1,P4-Bis(5'-adenosyl)tetraphosphate. Adenylyl sulfate + ATP <=> Sulfate + P1,P4-Bis(5'-adenosyl)tetraphosphate (R01618, EC 2.7.7.53). Catalysed by ATP adenylyltransferase: MOP44_10925.
* AMP <=> Adenine. AMP + Diphosphate <=> Adenine + 5-Phospho-alpha-D-ribose 1-diphosphate (R00190, EC 2.4.2.7). Catalysed by adenine phosphoribosyltransferase: MOP44_11925.
* P1,P4-Bis(5'-adenosyl)tetraphosphate <=> ADP. ADP + ATP <=> Orthophosphate + P1,P4-Bis(5'-adenosyl)tetraphosphate (R00126, EC 2.7.7.53). Catalysed by ATP adenylyltransferase: MOP44_10925.
* ATP <=> AMP. ATP + H2O <=> AMP + Diphosphate (R00087, EC 3.6.1.9). Catalysed by nucleoside triphosphate diphosphatase: mazG.

This pathway is Metabolic pathways - Occallatibacter riparius.
KEGG pathway orp01100
